palmitate biosynthesis I (type I fatty acid synthase) in an organism or community that the file does not name
Subsystem of filtered-Reactions.tbl (DriesClose/Validation-PaRMMoSaHN), a genome-scale metabolic model of an organism or community that the file does not name. It holds 35 reactions and 10 genes.

- H+ + NADH + But-2-enoyl-[acyl-carrier protein] -> NAD + Butyryl-ACP in the cytosol. Butyryl-[acyl-carrier protein]:malonyl-CoA C-acyltransferase(decarboxylating, oxoacyl- and enoyl-reducing) (EC 1.3.1.9), encoded by MAHDIM_03195 or MAHDIM_04390.
- H+ + Butyryl-ACP + Malonyl-acyl-carrierprotein- -> CO2 + 3-Oxohexanoyl-[acp] + ACP in the cytosol. butyryl-[acyl-carrier protein]:malonyl-[acyl-carrier-protein] C-acyltransferase (decarboxylating) (EC 2.3.1.180), encoded by MAHDIM_04390 or MAHDIM_04605 or MAHDIM_04625.
- NADP + D-3-Hydroxyhexanoyl-[acp] <-> H+ + NADPH + 3-Oxohexanoyl-[acp] in the cytosol. (3R)-3-Hydroxyhexanoyl-[acyl-carrier-protein]:NADP+ oxidoreductase (EC 2.3.1.86), encoded by MAHDIM_04390.
- Acetyl-CoA + ACP <-> CoA + Acetyl-ACP in the cytosol. acetyl-CoA:[acyl-carrier-protein] S-acetyltransferase (EC 2.3.1.180), encoded by MAHDIM_04390 or MAHDIM_04605.
- H+ + Malonyl-acyl-carrierprotein- + Acetyl-ACP -> CO2 + Acetoacetyl-ACP + ACP in the cytosol. Acyl-[acyl-carrier-protein]:malonyl-[acyl-carrier-protein] C-acyltransferase (decarboxylating) (EC 2.3.1.180), encoded by MAHDIM_04390 or MAHDIM_04605 or MAHDIM_04625.
- NADP + (R)-3-Hydroxybutanoyl-[acyl-carrier protein] <-> H+ + NADPH + Acetoacetyl-ACP in the cytosol. (3R)-3-Hydroxybutanoyl-[acyl-carrier protein]:NADP+ oxidoreductase (EC 2.3.1.86), encoded by MAHDIM_04390.
- Malonyl-CoA + ACP -> CoA + Malonyl-acyl-carrierprotein- in the cytosol. Malonyl-CoA:[acyl-carrier-protein] S-malonyltransferase (EC 2.3.1.39), encoded by MAHDIM_04390 or MAHDIM_04615.
- H+ + Octanoyl-ACP + Malonyl-acyl-carrierprotein- -> CO2 + 3-oxodecanoyl-acp + ACP in the cytosol. Octanoyl-[acyl-carrier protein]:malonyl-[acyl-carrier-protein] C-acyltransferase (decarboxylating) (EC 2.3.1.180), encoded by MAHDIM_04390 or MAHDIM_04605 or MAHDIM_04625.
- H+ + NADPH + 3-oxodecanoyl-acp -> NADP + (R)-3-Hydroxydecanoyl-[acyl-carrier protein] in the cytosol. (3R)-3-Hydroxydecanoyl-[acyl-carrier-protein]:NADP+ oxidoreductase (EC 2.3.1.86), encoded by MAHDIM_04390.
- (R)-3-Hydroxydecanoyl-[acyl-carrier protein] <-> H2O + (2E)-Decenoyl-[acp] in the cytosol. (3R)-3-Hydroxybutanoyl-[acyl-carrier-protein] hydro-lyase (EC 4.2.1.59, 4.2.1.58, 4.2.1.60, 4.2.1.61), encoded by MAHDIM_03190 or MAHDIM_04390 or MAHDIM_04635.
- H+ + NADH + (2E)-Decenoyl-[acp] -> NAD + Decanoyl-ACP in the cytosol. Decanoyl-[acyl-carrier protein]:malonyl-CoA C-acyltransferase(decarboxylating, oxoacyl- and enoyl-reducing) (EC 1.3.1.9), encoded by MAHDIM_03195 or MAHDIM_04390.
- H+ + Decanoyl-ACP + Malonyl-acyl-carrierprotein- -> CO2 + 3-oxododecanoyl-acp + ACP in the cytosol. Decanoyl-[acyl-carrier protein]:malonyl-[acyl-carrier-protein] C-acyltransferase (decarboxylating) (EC 2.3.1.180), encoded by MAHDIM_04390 or MAHDIM_04605 or MAHDIM_04625.
- NADP + D-3-Hydroxydodecanoyl-[acp] <-> H+ + NADPH + 3-oxododecanoyl-acp in the cytosol. (3R)-3-Hydroxydodecanoyl-[acyl-carrier-protein]:NADP+ oxidoreductase (EC 2.3.1.86), encoded by MAHDIM_04390.
- H+ + NADPH + (2E)-Decenoyl-[acp] -> NADP + Decanoyl-ACP in the cytosol. Decanoyl-[acyl-carrier protein]:malonyl-CoA C-acyltransferase(decarboxylating, oxoacyl- and enoyl-reducing and thioester-hydrolysing) (EC 1.3.1.39, 1.3.1.10), encoded by MAHDIM_03195 or MAHDIM_04390.
- H+ + Myristoyl-ACP + Malonyl-acyl-carrierprotein- -> CO2 + 3-oxohexadecanoyl-acp + ACP in the cytosol. Tetradecanoyl-[acyl-carrier protein]:malonyl-[acyl-carrier-protein] C-acyltransferase (decarboxylating) (EC 2.3.1.180), encoded by MAHDIM_04390 or MAHDIM_04605 or MAHDIM_04625.
- NADP + R-3-hydroxypalmitoyl-acyl-carrierprotein- <-> H+ + NADPH + 3-oxohexadecanoyl-acp in the cytosol. (3R)-3-Hydroxypalmitoyl-[acyl-carrier-protein]:NADP+ oxidoreductase (EC 2.3.1.86), encoded by MAHDIM_04390.
- H+ + Dodecanoyl-ACP + Malonyl-acyl-carrierprotein- -> CO2 + 3-oxotetradecanoyl-acp + ACP in the cytosol. dodecanoyl-[acyl-carrier-protein]:malonyl-[acyl-carrier-protein] C-acyltransferase (decarboxylating) (EC 2.3.1.180), encoded by MAHDIM_04390 or MAHDIM_04605 or MAHDIM_04625.
- NADP + HMA <-> H+ + NADPH + 3-oxotetradecanoyl-acp in the cytosol. (3R)-3-Hydroxytetradecanoyl-[acyl-carrier-protein]:NADP+ oxidoreductase (EC 2.3.1.86), encoded by MAHDIM_04390.
- H+ + Hexanoyl-ACP + Malonyl-acyl-carrierprotein- -> CO2 + 3-oxooctanoyl-acp + ACP in the cytosol. hexanoyl-[acyl-carrier protein]:malonyl-[acyl-carrier-protein] C-acyltransferase (decarboxylating) (EC 2.3.1.180), encoded by MAHDIM_04390 or MAHDIM_04605 or MAHDIM_04625.
- NADP + (R)-3-Hydroxyoctanoyl-[acyl-carrier protein] <-> H+ + NADPH + 3-oxooctanoyl-acp in the cytosol. (3R)-3-Hydroxyoctanoyl-[acyl-carrier-protein]:NADP+ oxidoreductase (EC 2.3.1.86), encoded by MAHDIM_04390.
- H+ + NADH + (2E)-Dodecenoyl-[acp] -> NAD + Dodecanoyl-ACP in the cytosol. Dodecanoyl-[acyl-carrier protein]:malonyl-CoA C-acyltransferase(decarboxylating, oxoacyl- and enoyl-reducing) (EC 1.3.1.9), encoded by MAHDIM_03195 or MAHDIM_04390.
- H2O + Dodecanoyl-ACP -> H+ + ACP + ddca in the cytosol. Dodecanoyl-[acyl-carrier-protein] hydrolase (EC 3.1.2.21), encoded by MAHDIM_00285 or MAHDIM_04885 or MAHDIM_05000.
- D-3-Hydroxyhexanoyl-[acp] <-> H2O + (2E)-Hexenoyl-[acp] in the cytosol. (3R)-3-Hydroxybutanoyl-[acyl-carrier-protein] hydro-lyase (EC 4.2.1.59, 4.2.1.58, 4.2.1.60, 4.2.1.61), encoded by MAHDIM_03190 or MAHDIM_04390 or MAHDIM_04635.
- H+ + NADH + (2E)-Hexenoyl-[acp] -> NAD + Hexanoyl-ACP in the cytosol. Hexanoyl-[acyl-carrier protein]:malonyl-CoA C-acyltransferase(decarboxylating, oxoacyl- and enoyl-reducing) (EC 1.3.1.9), encoded by MAHDIM_03195 or MAHDIM_04390.
- H+ + NADPH + (2E)-Hexenoyl-[acp] -> NADP + Hexanoyl-ACP in the cytosol. Hexanoyl-[acyl-carrier protein]:oxoacyl- and enoyl-reducing and thioester-hydrolysing) (EC 1.3.1.10, 1.3.1.104, 1.3.1.39), encoded by MAHDIM_03195 or MAHDIM_04390.
- R-3-hydroxypalmitoyl-acyl-carrierprotein- <-> H2O + (2E)-Hexadecenoyl-[acp] in the cytosol. (3R)-3-Hydroxypalmitoyl-[acyl-carrier-protein] hydro-lyase (EC 4.2.1.59, 4.2.1.58, 4.2.1.60, 4.2.1.61), encoded by MAHDIM_03190 or MAHDIM_04390 or MAHDIM_04635.
- H+ + NADH + (2E)-Hexadecenoyl-[acp] -> NAD + hexadecanoyl-acp in the cytosol. Hexadecanoyl-[acyl-carrier protein]:malonyl-CoA C-acyltransferase(decarboxylating, oxoacyl- and enoyl-reducing) (EC 1.3.1.9), encoded by MAHDIM_03195 or MAHDIM_04390.
- H+ + NADPH + (2E)-Hexadecenoyl-[acp] -> NADP + hexadecanoyl-acp in the cytosol. Hexadecanoyl-[acyl-carrier protein:malonyl-CoA C-acyltransferase(decarboxylating, oxoacyl- and enoyl-reducing and thioester-hydrolysing) (EC 1.3.1.39, 1.3.1.10), encoded by MAHDIM_03195 or MAHDIM_04390.
- (R)-3-Hydroxyoctanoyl-[acyl-carrier protein] -> H2O + (2E)-Octenoyl-[acp] in the cytosol. (3R)-3-Hydroxybutanoyl-[acyl-carrier-protein] hydro-lyase (EC 4.2.1.59, 4.2.1.58, 4.2.1.60, 4.2.1.61), encoded by MAHDIM_03190 or MAHDIM_04390 or MAHDIM_04635.
- H+ + NADH + (2E)-Octenoyl-[acp] -> NAD + Octanoyl-ACP in the cytosol. Octanoyl-[acyl-carrier protein]:malonyl-CoA C-acyltransferase(decarboxylating, oxoacyl- and enoyl-reducing) (EC 1.3.1.9), encoded by MAHDIM_03195 or MAHDIM_04390.
- H+ + NADPH + (2E)-Octenoyl-[acp] -> NADP + Octanoyl-ACP in the cytosol. Octanoyl-[acyl-carrier protein]:malonyl-CoA C-acyltransferase(decarboxylating, oxoacyl- and enoyl-reducing and thioester-hydrolysing) (EC 1.3.1.10, 1.3.1.104, 1.3.1.39), encoded by MAHDIM_03195 or MAHDIM_04390.
- HMA <-> H2O + (2E)-Tetradecenoyl-[acp] in the cytosol. (3R)-3-Hydroxypalmitoyl-[acyl-carrier-protein] hydro-lyase (EC 4.2.1.59, 4.2.1.58, 4.2.1.60, 4.2.1.61), encoded by MAHDIM_03190 or MAHDIM_04390 or MAHDIM_04635.
- H+ + NADH + (2E)-Tetradecenoyl-[acp] -> NAD + Myristoyl-ACP in the cytosol. Tetradecanoyl-[acyl-carrier protein]:malonyl-CoA C-acyltransferase(decarboxylating, oxoacyl- and enoyl-reducing) (EC 1.3.1.9), encoded by MAHDIM_03195 or MAHDIM_04390.
- H+ + NADPH + (2E)-Tetradecenoyl-[acp] -> NADP + Myristoyl-ACP in the cytosol. Tetradecanoyl-[acyl-carrier protein]:malonyl-CoA C-acyltransferase(decarboxylating, oxoacyl- and enoyl-reducing and thioester-hydrolysing) (EC 1.3.1.39, 1.3.1.10), encoded by MAHDIM_03195 or MAHDIM_04390.
- H+ + NADPH + (2E)-Dodecenoyl-[acp] -> NADP + Dodecanoyl-ACP in the cytosol. Dodecanoyl-[acyl-carrier protein]: malonyl-CoA C-acyltransferase(decarboxylating, oxoacyl- and enoyl-reducing and thioester-hydrolysing) (EC 1.3.1.10, 1.3.1.104, 1.3.1.39), encoded by MAHDIM_03195 or MAHDIM_04390.

Genes: MAHDIM_03195, MAHDIM_04390, MAHDIM_03190, MAHDIM_04635, MAHDIM_04605, MAHDIM_04625, MAHDIM_04615, MAHDIM_00285, MAHDIM_04885, MAHDIM_05000